One subsystem of SRR9219854.asm1 (Gibbons-Lab/2021_microbiome_course_data), a genome-scale metabolic model of an organism or community that the file does not name: 3 reactions and 2 genes.
The model file names no subsystems; reactions are grouped by the subsystem or pathway that their identifiers have in BiGG, VMH, KEGG or MetaCyc, so a group may be only a fragment of its pathway.

1. Inorganic diphosphatase
   H2O + Diphosphate → 2 Phosphate + H+  (cytosol)
   Genes: k141_91_45

2. Polyphosphate utilization  GDP dependent
   47 GDP + Polyphosphate 50 → 47 GTP + Inorganic triphosphate  (cytosol)
   Genes: k141_34_12

3. Polyphosphate kinase  PolyP synthesis
   47 ATP + Inorganic triphosphate ⇌ 47 ADP + Polyphosphate 50  (cytosol)
   Genes: k141_34_12

Genes: k141_91_45, k141_34_12

Subsystem: Inorganic polyphosphates metabolism